phenylpropanoid biosynthesis in an organism or community that the file does not name
Subsystem of C_symbiosum (DriesClose/Validation-PaRMMoSaHN), a genome-scale metabolic model of an organism or community that the file does not name. It holds 8 reactions and 4 genes.

1. S-Adenosyl-L-methionine:caffeoyl-CoA 3-O-methyltransferase (rxn01426_c0), EC 2.1.1.104
   S-Adenosyl-L-methionine + Caffeoyl-CoA <=> H+ + S-Adenosyl-homocysteine + Feruloyl-CoA  (cytosol)
   Genes: NOEMGP_21800

2. S-adenosyl-L-methionine:caffeoyl-CoA 3-O-methyltransferase (rxn04432_c0), EC 2.1.1.104
   S-Adenosyl-L-methionine + 5-Hydroxyferuloyl-CoA <=> 2 H+ + S-Adenosyl-homocysteine + Sinapoyl-CoA  (cytosol)
   Genes: NOEMGP_21800

3. coniferyl alcohol:NADP+ oxidoreductase (rxn01887_c0), EC 1.1.1.195
   NADP + Coniferol <=> H+ + NADPH + Ferulaldehyde  (cytosol)
   Genes: NOEMGP_07960 or NOEMGP_11310 or NOEMGP_14885

4. cinnamyl-alcohol:NADP+ oxidoreductase (rxn02189_c0), EC 1.1.1.195
   H+ + NADPH + Cinnamaldehyde <=> NADP + Styrylcarbinol  (cytosol)
   Genes: NOEMGP_07960 or NOEMGP_11310 or NOEMGP_14885

5. Sinapyl alcohol:NADP+ oxidoreductase (rxn02758_c0), EC 1.1.1.195
   H+ + NADPH + Sinapaldehyde <=> NADP + Sinapyl alcohol  (cytosol)
   Genes: NOEMGP_07960 or NOEMGP_11310 or NOEMGP_14885

6. 4-Coumaryl alcohol:NADP+ oxidoreductase (rxn02814_c0), EC 1.1.1.195
   H+ + NADPH + p-Coumaraldehyde <=> NADP + p-Coumaryl alcohol  (cytosol)
   Genes: NOEMGP_07960 or NOEMGP_11310 or NOEMGP_14885

7. cinnamyl-alcohol:NADP+ oxidoreductase (rxn04424_c0), EC 1.1.1.195
   H+ + NADPH + 5-Hydroxyconiferaldehyde <=> NADP + 5-Hydroxyconiferyl alcohol  (cytosol)
   Genes: NOEMGP_07960 or NOEMGP_11310 or NOEMGP_14885

8. cinnamyl-alcohol:NADP+ oxidoreductase (rxn04425_c0), EC 1.1.1.195
   H+ + NADPH + Caffeyl aldehyde <=> NADP + Caffeyl alcohol  (cytosol)
   Genes: NOEMGP_07960 or NOEMGP_11310 or NOEMGP_14885